2702.509 (emmamglass/bacterialvaginosis_interactions): Drug metabolism - other enzymes
Organism: Gardnerella vaginalis
6 reactions and 5 genes.
The model file names no subsystems; reactions are grouped by the subsystem or pathway that their identifiers have in BiGG, VMH, KEGG or MetaCyc, so a group may be only a fragment of its pathway.
Identifiers like psyt:DSAG12_03462 are KEGG genes, often of other species, which seem to stand in for this genome's matching genes.

1. 5-fluorouridine:phosphate alpha-D-ribosyltransferase (rxn11757_c), EC 2.4.2.3
   5-FU + Ribose 1-phosphate => 5-Fluorouridine + Phosphate  (cytosol)
   Genes: psyt:DSAG12_03462

2. 6-Methylthiopurine 5'-Monophosphate Ribonucleotide:Diphosphate Phospho-D-Ribosyltransferase (rxn11766_c), EC 2.4.2.8
   6-Methylmercaptopurine + PRPP <=> 6-Methylthioinosine-5'-monophosphate + PPi + H+  (cytosol)
   Genes: gva:HMPREF0424_1133

3. 6-Thioinosine 5'-Monophosphate:Diphosphate Phospho-D-Ribosyltransferase (rxn11765_c), EC 2.4.2.8
   Mercaptopurine + PRPP <=> 6-Thioinosine 5'-monophosphate + PPi + H+  (cytosol)
   Genes: gva:HMPREF0424_1133

4. 6-thioinosine 5'-monophosphate:NAD+ oxidoreductase (rxn11768_c), EC 1.1.1.205
   6-Thioinosine 5'-monophosphate + H2O + NAD <=> 6-Thioxanthine 5'-monophosphate + NADH + H+  (cytosol)
   Genes: gva:HMPREF0424_1082 or gva:HMPREF0424_0814

5. 6-Thioxanthine 5'-Monophosphate:L-Glutamine Amido-Ligase (Amp-Forming) (rxn11772_c), EC 6.3.5.2
   H2O + ATP + L-Glutamine + 6-Thioxanthine 5'-monophosphate <=> 6-Thioguanosine monophosphate + PPi + AMP + L-Glutamate + 3 H+  (cytosol)
   Genes: gva:HMPREF0424_0626

6. 6-Thioguanosine Monophosphate:Diphosphate Phospho-D-Ribosyltransferase (rxn11773_c), EC 2.4.2.8
   Thioguanine + PRPP <=> PPi + H+ + 6-Thioguanosine monophosphate  (cytosol)
   Genes: gva:HMPREF0424_1133

Genes: psyt:DSAG12_03462, gva:HMPREF0424_1082, gva:HMPREF0424_0814, gva:HMPREF0424_0626, gva:HMPREF0424_1133